# Cardiolipin Biosynthesis CL(16:0/16:0/18:1(11Z)/22:5(7Z,10Z,13Z,16Z,19Z)) (SMP0077190, PW078206)

Organism: Bos taurus
Category: Metabolite Pathway / Metabolic
Propagated by homology from SMP0026992

## Summary
Cardiolipin (CL) is an important component of the inner mitochondrial membrane where it constitutes about 20% of the total lipid composition. It is essential for the optimal function of numerous enzymes that are involved in mitochondrial energy metabolism. (Wikipedia) Cardiolipin biosynthesis occurs mainly in the mitochondria, but there also exists an alternative synthesis route for CDP-diacylglycerol that takes place in the endoplasmic reticulum. This second route may supplement this pathway. All membrane-localized enzymes are coloured dark green in the image. First, dihydroxyacetone phosphate (or glycerone phosphate) from glycolysis is used by the cytosolic enzyme glycerol-3-phosphate dehydrogenase [NAD(+)] to synthesize sn-glycerol 3-phosphate. Second, the mitochondrial outer membrane enzyme glycerol-3-phosphate acyltransferase esterifies an acyl-group to the sn-1 position of sn-glycerol 3-phosphate to form 1-acyl-sn-glycerol 3-phosphate (lysophosphatidic acid or LPA). Third, the enzyme 1-acyl-sn-glycerol-3-phosphate acyltransferase converts LPA into phosphatidic acid (PA or 1,2-diacyl-sn-glycerol 3-phosphate) by esterifying an acyl-group to the sn-2 position of the glycerol backbone. PA is then transferred to the inner mitochondrial membrane to continue cardiolipin synthesis. Fourth, magnesium-dependent phosphatidate cytidylyltransferase catalyzes the conversion of PA into CDP-diacylglycerol. Fifth, CDP-diacylglycerol--glycerol-3-phosphate 3-phosphatidyltransferase synthesizes phosphatidylglycerophosphate (PGP). Sixth, phosphatidylglycerophosphatase and protein-tyrosine phosphatase dephosphorylates PGP to form phosphatidylglycerol (PG). Last, cardiolipin synthase catalyzes the synthesis of cardiolipin by transferring a phosphatidyl group from a second CDP-diacylglycerol to PG. It requires a divalent metal cation cofactor.

## Steps
1. NADH + Dihydroxyacetone phosphate + Hydrogen Ion => NAD + Glycerol 3-phosphate; catalysed by Glycerol-3-phosphate dehydrogenase [NAD(+)], cytoplasmic (GPD1)
2. Palmityl-CoA + Glycerol 3-phosphate => Coenzyme A + LPA(16:0/0:0); catalysed by Dihydroxyacetone phosphate acyltransferase (GNPAT)
3. Palmityl-CoA + LPA(16:0/0:0) => Coenzyme A + PA(16:0/16:0); catalysed by 1-acyl-sn-glycerol-3-phosphate acyltransferase delta (AGPAT4)
4. Transport: PA(16:0/16:0) [Mitochondrial Outer Membrane] => PA(16:0/16:0) [Mitochondrial Inner Membrane]
5. Cytidine triphosphate + PA(16:0/16:0) => Pyrophosphate + CDP-DG(16:0/16:0); catalysed by Phosphatidate cytidylyltransferase 2 (CDS2); EC 2.7.7.41
6. Glycerol 3-phosphate + CDP-DG(16:0/16:0) => Cytidine monophosphate + PGP(16:0/16:0); catalysed by CDP-diacylglycerol--glycerol-3-phosphate 3-phosphatidyltransferase, mitochondrial (PGS1); EC 2.7.8.5
7. Water + PGP(16:0/16:0) => PG(16:0/16:0) + Phosphate; catalysed by Protein tyrosine phosphatase, mitochondrial 1 (PTPMT1)
8. PG(16:0/16:0) + CDP-DG(18:1(11Z)/22:5(7Z,10Z,13Z,16Z,19Z)) => Cytidine monophosphate + CL(16:0/16:0/18:1(11Z)/22:5(7Z,10Z,13Z,16Z,19Z)); catalysed by CRLS1 protein (CRLS1)

## Linked pathways
Glycolysis via Dihydroxyacetone phosphate

## Proteins
Glycerol-3-phosphate dehydrogenase [NAD(+)], cytoplasmic (GPD1, Q5EA88); Phosphatidate cytidylyltransferase 2 (CDS2, A0JNC1); Dihydroxyacetone phosphate acyltransferase (GNPAT, A4IF87); CDP-diacylglycerol--glycerol-3-phosphate 3-phosphatidyltransferase, mitochondrial (PGS1, Q2KJ28); CRLS1 protein (CRLS1, A5PJS7); Protein tyrosine phosphatase, mitochondrial 1 (PTPMT1, Q2NKZ7); 1-acyl-sn-glycerol-3-phosphate acyltransferase delta (AGPAT4, Q5E9R2)

## Metabolites
CDP-DG(16:0/16:0); CDP-DG(18:1(11Z)/22:5(7Z,10Z,13Z,16Z,19Z)); CL(16:0/16:0/18:1(11Z)/22:5(7Z,10Z,13Z,16Z,19Z)); Coenzyme A; Cytidine monophosphate; Cytidine triphosphate; Dihydroxyacetone phosphate; Glycerol 3-phosphate; Hydrogen Ion; LPA(16:0/0:0); NAD; NADH; PA(16:0/16:0); PG(16:0/16:0); PGP(16:0/16:0); Palmityl-CoA; Phosphate; Pyrophosphate; Water

## References
PMID 22409430, PMID 16305752, PMID 19393038